# Biosynthesis of secondary metabolites - Afipia carboxidovorans OM4 (part 1 of 2)
KEGG pathway oco01110
Organism: Afipia carboxidovorans OM4 (Prokaryotes > Bacteria > Alphaproteobacteria > Afipia)
Projected from a reference pathway through KEGG orthologs, so not all of it need apply to this organism.
Class: Pathway map

[Valine/isoleucine biosynthesis, pyruvate => valine / 2-oxobutanoate => isoleucine (module M00019, complete in this genome)]
1. Pyruvate <=> (S)-2-Acetolactate. (S)-2-Acetolactate + CO2 <=> 2 Pyruvate (R00226, EC 2.2.1.6). Catalysed by acetolactate synthase I/II/III large subunit: ilvI (OCA4_c26830); acetolactate synthase I/III small subunit: ilvH (OCA4_c26820).
2. (S)-2-Acetolactate <=> 3-Hydroxy-3-methyl-2-oxobutanoic acid (R05071, EC 1.1.1.86). Catalysed by ketol-acid reductoisomerase: ilvC (OCA4_c26810).
3. 3-Hydroxy-3-methyl-2-oxobutanoic acid <=> (R)-2,3-Dihydroxy-3-methylbutanoate. (R)-2,3-Dihydroxy-3-methylbutanoate + NADP+ <=> 3-Hydroxy-3-methyl-2-oxobutanoic acid + NADPH + H+ (R04440, EC 1.1.1.86). Catalysed by ketol-acid reductoisomerase: ilvC.
- Alternative to steps 2-3: (S)-2-Acetolactate => (R)-2,3-Dihydroxy-3-methylbutanoate. (R)-2,3-Dihydroxy-3-methylbutanoate + NADP+ <=> (S)-2-Acetolactate + NADPH + H+ (R04439, EC 1.1.1.86). Catalysed by ketol-acid reductoisomerase: ilvC.
4. (R)-2,3-Dihydroxy-3-methylbutanoate <=> 3-Methyl-2-oxobutanoic acid. (R)-2,3-Dihydroxy-3-methylbutanoate <=> 3-Methyl-2-oxobutanoic acid + H2O (R04441, EC 4.2.1.9). Catalysed by dihydroxy-acid dehydratase: ilvD1 (OCA4_c00710), ilvD2 (OCA4_c17540), ilvD3 (OCA4_c19520).
5. 3-Methyl-2-oxobutanoic acid <=> L-Valine. L-Valine + 2-Oxoglutarate <=> 3-Methyl-2-oxobutanoic acid + L-Glutamate (R01214, EC 2.6.1.42). Catalysed by branched-chain amino acid aminotransferase: ilvE (OCA4_c09050), OCA4_c27490.
6. New starting compound: 2-Oxobutanoate <=> (S)-2-Aceto-2-hydroxybutanoate. Pyruvate + 2-Oxobutanoate <=> (S)-2-Aceto-2-hydroxybutanoate + CO2 (R08648, EC 2.2.1.6). Catalysed by acetolactate synthase I/II/III large subunit: ilvI; acetolactate synthase I/III small subunit: ilvH.
7. (S)-2-Aceto-2-hydroxybutanoate <=> (R)-3-Hydroxy-3-methyl-2-oxopentanoate (R05069, EC 1.1.1.86). Catalysed by ketol-acid reductoisomerase: ilvC.
8. (R)-3-Hydroxy-3-methyl-2-oxopentanoate <=> (R)-2,3-Dihydroxy-3-methylpentanoate. (R)-2,3-Dihydroxy-3-methylpentanoate + NADP+ <=> (R)-3-Hydroxy-3-methyl-2-oxopentanoate + NADPH + H+ (R05068, EC 1.1.1.86). Catalysed by ketol-acid reductoisomerase: ilvC.
9. (R)-2,3-Dihydroxy-3-methylpentanoate <=> (S)-3-Methyl-2-oxopentanoic acid. (R)-2,3-Dihydroxy-3-methylpentanoate <=> (S)-3-Methyl-2-oxopentanoic acid + H2O (R05070, EC 4.2.1.9). Catalysed by dihydroxy-acid dehydratase: ilvD1, ilvD2, ilvD3.
10. (S)-3-Methyl-2-oxopentanoic acid <=> L-Isoleucine. L-Isoleucine + 2-Oxoglutarate <=> (S)-3-Methyl-2-oxopentanoic acid + L-Glutamate (R02199, EC 2.6.1.42). Catalysed by branched-chain amino acid aminotransferase: ilvE, OCA4_c27490.

[Histidine biosynthesis, PRPP => histidine (module M00026, complete in this genome)]
1. 5-Phospho-alpha-D-ribose 1-diphosphate <=> 1-(5-Phospho-D-ribosyl)-ATP. 1-(5-Phospho-D-ribosyl)-ATP + Diphosphate <=> ATP + 5-Phospho-alpha-D-ribose 1-diphosphate (R01071, EC 2.4.2.17). Catalysed by ATP phosphoribosyltransferase: hisG (OCA4_c08510); ATP phosphoribosyltransferase regulatory subunit: hisZ (OCA4_c08520).
2. 1-(5-Phospho-D-ribosyl)-ATP <=> Phosphoribosyl-AMP. 1-(5-Phospho-D-ribosyl)-ATP + H2O <=> Phosphoribosyl-AMP + Diphosphate (R04035, EC 3.6.1.31). Catalysed by phosphoribosyl-ATP pyrophosphohydrolase: hisE (OCA4_c01310), OCA4_c07450.
3. Phosphoribosyl-AMP <=> 5-(5-Phospho-D-ribosylaminoformimino)-1-(5-phosphoribosyl)-imidazole-4-carboxamide. Phosphoribosyl-AMP + H2O <=> 5-(5-Phospho-D-ribosylaminoformimino)-1-(5-phosphoribosyl)-imidazole-4-carboxamide (R04037, EC 3.5.4.19). Catalysed by phosphoribosyl-AMP cyclohydrolase: hisI (OCA4_c23760).
4. 5-(5-Phospho-D-ribosylaminoformimino)-1-(5-phosphoribosyl)-imidazole-4-carboxamide <=> N-(5'-Phospho-D-1'-ribulosylformimino)-5-amino-1-(5''-phospho-D-ribosyl)-4-imidazolecarboxamide (R04640, EC 5.3.1.16). Catalysed by phosphoribosylformimino-5-aminoimidazole carboxamide ribotide isomerase: hisA (OCA4_c01330).
5. N-(5'-Phospho-D-1'-ribulosylformimino)-5-amino-1-(5''-phospho-D-ribosyl)-4-imidazolecarboxamide <=> D-erythro-1-(Imidazol-4-yl)glycerol 3-phosphate. N-(5'-Phospho-D-1'-ribulosylformimino)-5-amino-1-(5''-phospho-D-ribosyl)-4-imidazolecarboxamide + L-Glutamine <=> D-erythro-1-(Imidazol-4-yl)glycerol 3-phosphate + 1-(5'-Phosphoribosyl)-5-amino-4-imidazolecarboxamide + L-Glutamate (R04558, EC 4.3.2.10). Catalysed by imidazole glycerol-phosphate synthase subunit HisF: hisF (OCA4_c01320); imidazole glycerol-phosphate synthase subunit HisH: hisH (OCA4_c01340).
6. D-erythro-1-(Imidazol-4-yl)glycerol 3-phosphate <=> 3-(Imidazol-4-yl)-2-oxopropyl phosphate. D-erythro-1-(Imidazol-4-yl)glycerol 3-phosphate <=> 3-(Imidazol-4-yl)-2-oxopropyl phosphate + H2O (R03457, EC 4.2.1.19). Catalysed by imidazoleglycerol-phosphate dehydratase: hisB (OCA4_c01360).
7. 3-(Imidazol-4-yl)-2-oxopropyl phosphate <=> L-Histidinol phosphate. L-Histidinol phosphate + 2-Oxoglutarate <=> 3-(Imidazol-4-yl)-2-oxopropyl phosphate + L-Glutamate (R03243, EC 2.6.1.9). Catalysed by histidinol-phosphate aminotransferase: hisC (OCA4_c31270).
8. L-Histidinol phosphate <=> L-Histidinol. L-Histidinol phosphate + H2O <=> L-Histidinol + Orthophosphate (R03013, EC 3.1.3.15). Catalysed by histidinol-phosphatase: OCA4_c29570.
9. L-Histidinol <=> L-Histidinal. L-Histidinol + NAD+ <=> L-Histidinal + NADH + H+ (R03012, EC 1.1.1.23). Catalysed by histidinol dehydrogenase: hisD (OCA4_c31680).
10. L-Histidinal <=> L-Histidine. L-Histidinal + H2O + NAD+ <=> L-Histidine + NADH + H+ (R01163, EC 1.1.1.23). Catalysed by histidinol dehydrogenase: hisD.

[Shikimate pathway, phosphoenolpyruvate + erythrose-4P => chorismate (module M00022, complete in this genome)]
1. Phosphoenolpyruvate + D-Erythrose 4-phosphate <=> 2-Dehydro-3-deoxy-D-arabino-heptonate 7-phosphate. Phosphoenolpyruvate + D-Erythrose 4-phosphate + H2O <=> 2-Dehydro-3-deoxy-D-arabino-heptonate 7-phosphate + Orthophosphate (R01826, EC 2.5.1.54). Catalysed by 3-deoxy-7-phosphoheptulonate synthase: OCA4_c15360.
2. 2-Dehydro-3-deoxy-D-arabino-heptonate 7-phosphate <=> 3-Dehydroquinate. 2-Dehydro-3-deoxy-D-arabino-heptonate 7-phosphate <=> 3-Dehydroquinate + Orthophosphate (R03083, EC 4.2.3.4). Catalysed by 3-dehydroquinate synthase: aroB (OCA4_c04330).
3. 3-Dehydroquinate <=> 3-Dehydroshikimate. 3-Dehydroquinate <=> 3-Dehydroshikimate + H2O (R03084, EC 4.2.1.10). Catalysed by 3-dehydroquinate dehydratase II: aroQ (OCA4_c20420).
4. 3-Dehydroshikimate <=> Shikimate. Shikimate + NADP+ <=> 3-Dehydroshikimate + NADPH + H+ (R02413, EC 1.1.1.25). Catalysed by shikimate dehydrogenase: aroE (OCA4_c09390).
5. Shikimate <=> Shikimate 3-phosphate. ATP + Shikimate <=> ADP + Shikimate 3-phosphate (R02412, EC 2.7.1.71). Catalysed by shikimate kinase: aroK (OCA4_c04320).
6. Shikimate 3-phosphate <=> 5-O-(1-Carboxyvinyl)-3-phosphoshikimate. Phosphoenolpyruvate + Shikimate 3-phosphate <=> Orthophosphate + 5-O-(1-Carboxyvinyl)-3-phosphoshikimate (R03460, EC 2.5.1.19). Catalysed by 3-phosphoshikimate 1-carboxyvinyltransferase: aroA (OCA4_c00660).
7. 5-O-(1-Carboxyvinyl)-3-phosphoshikimate <=> Chorismate. 5-O-(1-Carboxyvinyl)-3-phosphoshikimate <=> Chorismate + Orthophosphate (R01714, EC 4.2.3.5). Catalysed by chorismate synthase: aroC (OCA4_c11820).

[Tryptophan biosynthesis, chorismate => tryptophan (module M00023, complete in this genome)]
1. Chorismate <=> Anthranilate. Chorismate + Ammonia <=> Anthranilate + Pyruvate + H2O (R00985, EC 4.1.3.27). Catalysed by anthranilate synthase: trpE(G) (OCA4_c10970). Alternatively: Chorismate + L-Glutamine <=> Anthranilate + Pyruvate + L-Glutamate (R00986, EC 4.1.3.27). Catalysed by anthranilate synthase: trpE(G).
2. Anthranilate <=> N-(5-Phospho-D-ribosyl)anthranilate. N-(5-Phospho-D-ribosyl)anthranilate + Diphosphate <=> Anthranilate + 5-Phospho-alpha-D-ribose 1-diphosphate (R01073, EC 2.4.2.18). Catalysed by anthranilate phosphoribosyltransferase: trpD (OCA4_c17300).
3. N-(5-Phospho-D-ribosyl)anthranilate <=> 1-(2-Carboxyphenylamino)-1-deoxy-D-ribulose 5-phosphate (R03509, EC 5.3.1.24). Catalysed by phosphoribosylanthranilate isomerase: trpF (OCA4_c00580).
4. 1-(2-Carboxyphenylamino)-1-deoxy-D-ribulose 5-phosphate <=> Indoleglycerol phosphate. 1-(2-Carboxyphenylamino)-1-deoxy-D-ribulose 5-phosphate <=> Indoleglycerol phosphate + CO2 + H2O (R03508, EC 4.1.1.48). Catalysed by indole-3-glycerol phosphate synthase: trpC (OCA4_c17290).
5. Indoleglycerol phosphate <=> L-Tryptophan. L-Serine + Indoleglycerol phosphate <=> L-Tryptophan + D-Glyceraldehyde 3-phosphate + H2O (R02722, EC 4.2.1.20). Catalysed by tryptophan synthase alpha chain: trpA (OCA4_c00560); tryptophan synthase beta chain: trpB (OCA4_c00570).

[Glyoxylate cycle (module M00012, complete in this genome)]
1. Acetyl-CoA + Oxaloacetate <=> Citrate. Citrate + CoA <=> Acetyl-CoA + H2O + Oxaloacetate (R00351, EC 2.3.3.1, 2.3.3.5). Catalysed by citrate synthase: gltA (OCA4_c20520); 2-methylcitrate synthase: prpC (OCA4_c10230).
2. Citrate <=> cis-Aconitate. Citrate <=> cis-Aconitate + H2O (R01325, EC 4.2.1.3). Catalysed by aconitate hydratase: acnA (OCA4_c33210).
3. cis-Aconitate <=> Isocitrate. Isocitrate <=> cis-Aconitate + H2O (R01900, EC 4.2.1.3). Catalysed by aconitate hydratase: acnA.
4. Isocitrate <=> Glyoxylate. Isocitrate <=> Succinate + Glyoxylate (R00479, EC 4.1.3.1). Catalysed by isocitrate/methylisocitrate lyase: aceA (OCA4_c10710).
5. Acetyl-CoA + Glyoxylate <=> (S)-Malate. (S)-Malate + CoA <=> Acetyl-CoA + H2O + Glyoxylate (R00472, EC 2.3.3.9). Catalysed by malate synthase: glcB (OCA4_c07280).
6. (S)-Malate <=> Oxaloacetate. (S)-Malate + NAD+ <=> Oxaloacetate + NADH + H+ (R00342, EC 1.1.1.37). Catalysed by malate dehydrogenase: mdh (OCA4_c33110).

[Threonine biosynthesis, aspartate => homoserine => threonine (module M00018, complete in this genome)]
1. L-Aspartate <=> 4-Phospho-L-aspartate. ATP + L-Aspartate <=> ADP + 4-Phospho-L-aspartate (R00480, EC 2.7.2.4). Catalysed by aspartate kinase: OCA4_c04140.
2. 4-Phospho-L-aspartate <=> L-Aspartate 4-semialdehyde. L-Aspartate 4-semialdehyde + Orthophosphate + NADP+ <=> 4-Phospho-L-aspartate + NADPH + H+ (R02291, EC 1.2.1.11). Catalysed by aspartate-semialdehyde dehydrogenase: asd (OCA4_c02400).
3. L-Aspartate 4-semialdehyde <=> L-Homoserine. L-Homoserine + NAD+ <=> L-Aspartate 4-semialdehyde + NADH + H+ (R01773, EC 1.1.1.3). Catalysed by homoserine dehydrogenase: hom (OCA4_c20090). Alternatively: L-Homoserine + NADP+ <=> L-Aspartate 4-semialdehyde + NADPH + H+ (R01775, EC 1.1.1.3). Catalysed by homoserine dehydrogenase: hom.
4. L-Homoserine <=> O-Phospho-L-homoserine. ATP + L-Homoserine <=> ADP + O-Phospho-L-homoserine (R01771, EC 2.7.1.39). Catalysed by homoserine kinase type II: thrB (OCA4_c07870).
5. O-Phospho-L-homoserine <=> L-Threonine. O-Phospho-L-homoserine + H2O <=> L-Threonine + Orthophosphate (R01466, EC 4.2.3.1). Catalysed by threonine synthase: thrC (OCA4_c32050).

[Leucine biosynthesis, 2-oxoisovalerate => 2-oxoisocaproate (module M00432, complete in this genome)]
1. 3-Methyl-2-oxobutanoic acid + Acetyl-CoA <=> alpha-Isopropylmalate. alpha-Isopropylmalate + CoA <=> Acetyl-CoA + 3-Methyl-2-oxobutanoic acid + H2O (R01213, EC 2.3.3.13). Catalysed by 2-isopropylmalate synthase: OCA4_c15420, leuA (OCA4_c26780).
2. alpha-Isopropylmalate <=> (2R,3S)-3-Isopropylmalate. alpha-Isopropylmalate <=> 2-Isopropylmaleate + H2O (R03968, EC 4.2.1.33). Catalysed by 3-isopropylmalate/(R)-2-methylmalate dehydratase large subunit: leuC (OCA4_c02450); 3-isopropylmalate/(R)-2-methylmalate dehydratase small subunit: leuD (OCA4_c02430). Then: (2R,3S)-3-Isopropylmalate <=> 2-Isopropylmaleate + H2O (R04001, EC 4.2.1.33). Catalysed by 3-isopropylmalate/(R)-2-methylmalate dehydratase large subunit: leuC; 3-isopropylmalate/(R)-2-methylmalate dehydratase small subunit: leuD.
3. (2R,3S)-3-Isopropylmalate => 4-Methyl-2-oxopentanoate. (2R,3S)-3-Isopropylmalate + NAD+ <=> (2S)-2-Isopropyl-3-oxosuccinate + NADH + H+ (R04426, EC 1.1.1.85). Catalysed by 3-isopropylmalate dehydrogenase: leuB (OCA4_c02380). Then: 4-Methyl-2-oxopentanoate + CO2 <=> (2S)-2-Isopropyl-3-oxosuccinate (R01652). Non-enzymatic.

[dTDP-L-Rha biosynthesis, Glc-1P => dTDP-L-Rha (module M00793, complete in this genome)]
1. D-Glucose 1-phosphate <=> dTDP-glucose. dTTP + D-Glucose 1-phosphate <=> Diphosphate + dTDP-glucose (R02328, EC 2.7.7.24). Catalysed by glucose-1-phosphate thymidylyltransferase: rfbA (OCA4_c33400).
2. dTDP-glucose <=> dTDP-4-oxo-6-deoxy-D-glucose. dTDP-glucose <=> dTDP-4-oxo-6-deoxy-D-glucose + H2O (R06513, EC 4.2.1.46). Catalysed by dTDP-glucose 4,6-dehydratase: rfbB (OCA4_c33380).
3. dTDP-4-oxo-6-deoxy-D-glucose <=> dTDP-4-dehydro-beta-L-rhamnose (R06514, EC 5.1.3.13). Catalysed by dTDP-4-dehydrorhamnose 3,5-epimerase: rfbC1 (OCA4_c32730), rfbC2 (OCA4_c33410).
4. dTDP-4-dehydro-beta-L-rhamnose <=> dTDP-L-rhamnose. dTDP-L-rhamnose + NADP+ <=> dTDP-4-dehydro-beta-L-rhamnose + NADPH + H+ (R02777, EC 1.1.1.133). Catalysed by dTDP-4-dehydrorhamnose reductase: rfbD (OCA4_c33390).

[Cysteine biosynthesis, serine => cysteine (module M00021, complete in this genome)]
1. L-Serine <=> O-Acetyl-L-serine. L-Serine + Acetyl-CoA <=> O-Acetyl-L-serine + CoA (R00586, EC 2.3.1.30). Catalysed by serine O-acetyltransferase: cysE (OCA4_c24720).
2. O-Acetyl-L-serine + Hydrogen sulfide <=> L-Cysteine. O-Acetyl-L-serine + Hydrogen sulfide <=> L-Cysteine + Acetate (R00897, EC 2.5.1.47). Catalysed by cysteine synthase: cysK1 (OCA4_c18050), cysK2 (OCA4_c19650).

[Photorespiration (module M00532, partly present)]
1. D-Ribulose 1,5-bisphosphate <=> 2-Phosphoglycolate + 3-Phospho-D-glycerate. D-Ribulose 1,5-bisphosphate + Oxygen <=> 3-Phospho-D-glycerate + 2-Phosphoglycolate (R03140, EC 4.1.1.39). Catalysed by ribulose-bisphosphate carboxylase large chain: cbbL (OCA4_pHCG3B00470); ribulose-bisphosphate carboxylase small chain: cbbS (OCA4_pHCG3B00480).
2. 2-Phosphoglycolate <=> Glycolate. 2-Phosphoglycolate + H2O <=> Glycolate + Orthophosphate (R01334, EC 3.1.3.18). Catalysed by phosphoglycolate phosphatase: gph (OCA4_c15300), gph (OCA4_pHCG3B00510).
3. Glycolate + Oxygen <=> Glyoxylate + Hydrogen peroxide (R00475, EC 1.1.3.15). Catalysed by glycolate dehydrogenase FAD-linked subunit: glcD1 (OCA4_c08320); glycolate dehydrogenase FAD-binding subunit: glcE (OCA4_c08330); glycolate dehydrogenase iron-sulfur subunit: glcF (OCA4_c08340).
4. Hydrogen peroxide <=> Oxygen. 2 Hydrogen peroxide <=> Oxygen + 2 H2O (R00009, EC 1.11.1.6). Catalysed by catalase: katA (OCA4_c00340).
5. From the product of step 3: Glyoxylate + L-Glutamate <=> 2-Oxoglutarate + Glycine. Glycine + 2-Oxoglutarate <=> Glyoxylate + L-Glutamate (R00372, EC 2.6.1.44). Catalysed by alanine-glyoxylate transaminase / serine-glyoxylate transaminase / serine-pyruvate transaminase: sgaA1 (OCA4_c13760), sgaA2 (OCA4_c13780).
- Alternative to step 5: Glyoxylate => Glycine. L-Alanine + Glyoxylate <=> Pyruvate + Glycine (R00369, EC 2.6.1.44). Catalysed by alanine-glyoxylate transaminase / serine-glyoxylate transaminase / serine-pyruvate transaminase: sgaA1, sgaA2.
6. Glycine <=> L-Serine. 5,10-Methylenetetrahydrofolate + Glycine + H2O <=> Tetrahydrofolate + L-Serine (R00945, EC 2.1.2.1). Catalysed by glycine hydroxymethyltransferase: glyA (OCA4_c21570).
7. L-Serine + Glyoxylate <=> Hydroxypyruvate + Glycine (R00588, EC 2.6.1.45). Catalysed by alanine-glyoxylate transaminase / serine-glyoxylate transaminase / serine-pyruvate transaminase: sgaA1, sgaA2.
8. Hydroxypyruvate <=> D-Glycerate. D-Glycerate + NAD+ <=> Hydroxypyruvate + NADH + H+ (R01388, EC 1.1.1.26). Catalysed by glyoxylate reductase: gyaR1 (OCA4_c00400).
9. D-Glycerate <=> 3-Phospho-D-glycerate. Reaction R01514. No gene is listed for this step.
10. From the product of step 7: Glycine <=> Ammonia. Glycine + Tetrahydrofolate + NAD+ <=> 5,10-Methylenetetrahydrofolate + Ammonia + CO2 + NADH + H+ (R01221, EC 1.4.1.27). Catalysed by glycine cleavage system P protein (glycine dehydrogenase): gcvP (OCA4_c25500); dihydrolipoyl dehydrogenase: lpd1 (OCA4_c17520), lpd2 (OCA4_c33070); glycine cleavage system T protein (aminomethyltransferase): gcvT (OCA4_c25480); glycine cleavage system H protein: gcvH (OCA4_c25490).

[Riboflavin biosynthesis, plants and bacteria, GTP => riboflavin/FMN/FAD (module M00125, partly present)]
1. GTP <=> 2,5-Diamino-6-(5-phospho-D-ribosylamino)pyrimidin-4(3H)-one. GTP + 4 H2O <=> Formate + 2,5-Diamino-6-(5-phospho-D-ribosylamino)pyrimidin-4(3H)-one + 2 Orthophosphate (R00425, EC 3.5.4.25). Catalysed by 3,4-dihydroxy 2-butanone 4-phosphate synthase / GTP cyclohydrolase II: ribB (OCA4_c11620).
2. 2,5-Diamino-6-(5-phospho-D-ribosylamino)pyrimidin-4(3H)-one <=> 5-Amino-6-(5'-phosphoribosylamino)uracil. 2,5-Diamino-6-(5-phospho-D-ribosylamino)pyrimidin-4(3H)-one + H2O <=> 5-Amino-6-(5'-phosphoribosylamino)uracil + Ammonia (R03459, EC 3.5.4.26). Catalysed by diaminohydroxyphosphoribosylaminopyrimidine deaminase / 5-amino-6-(5-phosphoribosylamino)uracil reductase: ribD (OCA4_c21550).
3. 5-Amino-6-(5'-phosphoribosylamino)uracil <=> 5-Amino-6-(5'-phospho-D-ribitylamino)uracil. 5-Amino-6-(5'-phospho-D-ribitylamino)uracil + NADP+ <=> 5-Amino-6-(5'-phosphoribosylamino)uracil + NADPH + H+ (R03458, EC 1.1.1.193). Catalysed by diaminohydroxyphosphoribosylaminopyrimidine deaminase / 5-amino-6-(5-phosphoribosylamino)uracil reductase: ribD.
4. 5-Amino-6-(5'-phospho-D-ribitylamino)uracil <=> 5-Amino-6-(1-D-ribitylamino)uracil. Reaction R07280. No gene is listed for this step.
5. New starting compound: D-Ribulose 5-phosphate <=> L-3,4-Dihydroxybutan-2-one 4-phosphate. D-Ribulose 5-phosphate <=> L-3,4-Dihydroxybutan-2-one 4-phosphate + Formate (R07281, EC 4.1.99.12). Catalysed by 3,4-dihydroxy 2-butanone 4-phosphate synthase / GTP cyclohydrolase II: ribB.
6. 5-Amino-6-(1-D-ribitylamino)uracil + L-3,4-Dihydroxybutan-2-one 4-phosphate <=> 6,7-Dimethyl-8-(D-ribityl)lumazine. 5-Amino-6-(1-D-ribitylamino)uracil + L-3,4-Dihydroxybutan-2-one 4-phosphate <=> 6,7-Dimethyl-8-(D-ribityl)lumazine + 2 H2O + Orthophosphate (R04457, EC 2.5.1.78). Catalysed by 6,7-dimethyl-8-ribityllumazine synthase: ribH (OCA4_c21530).
7. 6,7-Dimethyl-8-(D-ribityl)lumazine <=> Riboflavin. 2 6,7-Dimethyl-8-(D-ribityl)lumazine <=> Riboflavin + 5-Amino-6-(1-D-ribitylamino)uracil (R00066, EC 2.5.1.9). Catalysed by riboflavin synthase: ribE (OCA4_c21540).
8. Riboflavin <=> FMN. ATP + Riboflavin <=> ADP + FMN (R00549, EC 2.7.1.26). Catalysed by riboflavin kinase / FMN adenylyltransferase: ribF (OCA4_c08800).
9. FMN <=> FAD. ATP + FMN <=> Diphosphate + FAD (R00161, EC 2.7.7.2). Catalysed by riboflavin kinase / FMN adenylyltransferase: ribF.

[C5 isoprenoid biosynthesis, non-mevalonate pathway (module M00096, partly present)]
1. D-Glyceraldehyde 3-phosphate + Pyruvate <=> 1-Deoxy-D-xylulose 5-phosphate. Pyruvate + D-Glyceraldehyde 3-phosphate <=> 1-Deoxy-D-xylulose 5-phosphate + CO2 (R05636, EC 2.2.1.7). Catalysed by 1-deoxy-D-xylulose-5-phosphate synthase: dxs1 (OCA4_c11860), dxs2 (OCA4_c14020).
2. 1-Deoxy-D-xylulose 5-phosphate <=> 2-C-Methyl-D-erythritol 4-phosphate. 2-C-Methyl-D-erythritol 4-phosphate + NADP+ <=> 1-Deoxy-D-xylulose 5-phosphate + NADPH + H+ (R05688, EC 1.1.1.267). Catalysed by 1-deoxy-D-xylulose-5-phosphate reductoisomerase: dxr (OCA4_c20610).
3. 2-C-Methyl-D-erythritol 4-phosphate <=> 4-(Cytidine 5'-diphospho)-2-C-methyl-D-erythritol. 2-C-Methyl-D-erythritol 4-phosphate + CTP <=> 4-(Cytidine 5'-diphospho)-2-C-methyl-D-erythritol + Diphosphate (R05633, EC 2.7.7.60). Catalysed by 2-C-methyl-D-erythritol 4-phosphate cytidylyltransferase / 2-C-methyl-D-erythritol 2,4-cyclodiphosphate synthase: ispDF (OCA4_c19340).
4. 4-(Cytidine 5'-diphospho)-2-C-methyl-D-erythritol <=> 2-Phospho-4-(cytidine 5'-diphospho)-2-C-methyl-D-erythritol. 4-(Cytidine 5'-diphospho)-2-C-methyl-D-erythritol + ATP <=> 2-Phospho-4-(cytidine 5'-diphospho)-2-C-methyl-D-erythritol + ADP (R05634, EC 2.7.1.148). Catalysed by 4-diphosphocytidyl-2-C-methyl-D-erythritol kinase: ispE (OCA4_c11280).
5. 2-Phospho-4-(cytidine 5'-diphospho)-2-C-methyl-D-erythritol <=> 2-C-Methyl-D-erythritol 2,4-cyclodiphosphate. 2-Phospho-4-(cytidine 5'-diphospho)-2-C-methyl-D-erythritol <=> 2-C-Methyl-D-erythritol 2,4-cyclodiphosphate + CMP (R05637, EC 4.6.1.12). Catalysed by 2-C-methyl-D-erythritol 4-phosphate cytidylyltransferase / 2-C-methyl-D-erythritol 2,4-cyclodiphosphate synthase: ispDF.
6. 2-C-Methyl-D-erythritol 2,4-cyclodiphosphate <=> 1-Hydroxy-2-methyl-2-butenyl 4-diphosphate. 2-C-Methyl-D-erythritol 2,4-cyclodiphosphate + 2 Reduced ferredoxin <=> 1-Hydroxy-2-methyl-2-butenyl 4-diphosphate + H2O + 2 Oxidized ferredoxin (R08689, EC 1.17.7.1). Catalysed by (E)-4-hydroxy-3-methylbut-2-enyl-diphosphate synthase: ispG (OCA4_c03910). Alternatively: 1-Hydroxy-2-methyl-2-butenyl 4-diphosphate + H2O + Oxidized flavodoxin <=> 2-C-Methyl-D-erythritol 2,4-cyclodiphosphate + Reduced flavodoxin (R10859, EC 1.17.7.3). Catalysed by (E)-4-hydroxy-3-methylbut-2-enyl-diphosphate synthase: ispG.
7. 1-Hydroxy-2-methyl-2-butenyl 4-diphosphate <=> Isopentenyl diphosphate. 1-Hydroxy-2-methyl-2-butenyl 4-diphosphate + 2 Reduced ferredoxin + 2 H+ <=> Isopentenyl diphosphate + 2 Oxidized ferredoxin + H2O (R05884, EC 1.17.7.4). Catalysed by 4-hydroxy-3-methylbut-2-en-1-yl diphosphate reductase: ispH1 (OCA4_c07860), ispH2 (OCA4_c14010).
8. Isopentenyl diphosphate <=> Dimethylallyl diphosphate. Reaction R01123. No gene is listed for this step.

[Lysine biosynthesis, DAP aminotransferase pathway, aspartate => lysine (module M00527, partly present)]
1. L-Aspartate <=> 4-Phospho-L-aspartate. Reaction R00480 (OCA4_c04140), as in step 1 of module M00018.
2. 4-Phospho-L-aspartate <=> L-Aspartate 4-semialdehyde. Reaction R02291 (asd), as in step 2 of module M00018.
3. L-Aspartate 4-semialdehyde <=> (2S,4S)-4-Hydroxy-2,3,4,5-tetrahydrodipicolinate. L-Aspartate 4-semialdehyde + Pyruvate <=> (2S,4S)-4-Hydroxy-2,3,4,5-tetrahydrodipicolinate + H2O (R10147, EC 4.3.3.7). Catalysed by 4-hydroxy-tetrahydrodipicolinate synthase: dapA2 (OCA4_c21850), OCA4_c22880.
4. (2S,4S)-4-Hydroxy-2,3,4,5-tetrahydrodipicolinate <=> 2,3,4,5-Tetrahydrodipicolinate. 2,3,4,5-Tetrahydrodipicolinate + NAD+ + H2O <=> (2S,4S)-4-Hydroxy-2,3,4,5-tetrahydrodipicolinate + NADH + H+ (R04198, EC 1.17.1.8). Catalysed by 4-hydroxy-tetrahydrodipicolinate reductase: dapB (OCA4_c01090). Alternatively: 2,3,4,5-Tetrahydrodipicolinate + NADP+ + H2O <=> (2S,4S)-4-Hydroxy-2,3,4,5-tetrahydrodipicolinate + NADPH + H+ (R04199, EC 1.17.1.8). Catalysed by 4-hydroxy-tetrahydrodipicolinate reductase: dapB.
5. 2,3,4,5-Tetrahydrodipicolinate <=> LL-2,6-Diaminoheptanedioate. Reaction R07613. No gene is listed for this step.
6. LL-2,6-Diaminoheptanedioate <=> meso-2,6-Diaminoheptanedioate (R02735, EC 5.1.1.7). Catalysed by diaminopimelate epimerase: dapF (OCA4_c02540).
7. meso-2,6-Diaminoheptanedioate <=> L-Lysine. meso-2,6-Diaminoheptanedioate <=> L-Lysine + CO2 (R00451, EC 4.1.1.20). Catalysed by diaminopimelate decarboxylase: lysA (OCA4_c31380).

[Heme biosynthesis, plants and bacteria, glutamate => heme (module M00121, partly present)]
1. L-Glutamate <=> L-Glutamyl-tRNA(Glu). tRNA(Glu) + L-Glutamate + ATP <=> L-Glutamyl-tRNA(Glu) + Diphosphate + AMP (R05578, EC 6.1.1.17). Catalysed by glutamyl-tRNA synthetase: gltX (OCA4_c20510).
2. L-Glutamyl-tRNA(Glu) <=> (S)-4-Amino-5-oxopentanoate. Reaction R04109. No gene is listed for this step.
3. (S)-4-Amino-5-oxopentanoate <=> 5-Aminolevulinate. Reaction R02272. No gene is listed for this step.
4. 5-Aminolevulinate <=> Porphobilinogen. 2 5-Aminolevulinate <=> Porphobilinogen + 2 H2O (R00036, EC 4.2.1.24). Catalysed by porphobilinogen synthase: hemB (OCA4_c21620).
5. Porphobilinogen <=> Hydroxymethylbilane. 4 Porphobilinogen + H2O <=> Hydroxymethylbilane + 4 Ammonia (R00084, EC 2.5.1.61). Catalysed by hydroxymethylbilane synthase: hemC (OCA4_c09730).
6. Hydroxymethylbilane <=> Uroporphyrinogen III. Hydroxymethylbilane <=> Uroporphyrinogen III + H2O (R03165, EC 4.2.1.75). Catalysed by uroporphyrinogen-III synthase: OCA4_c01990.
7. Uroporphyrinogen III <=> Coproporphyrinogen III. Uroporphyrinogen III <=> Coproporphyrinogen III + 4 CO2 (R03197, EC 4.1.1.37). Catalysed by uroporphyrinogen decarboxylase: hemE (OCA4_c09740).
8. Coproporphyrinogen III <=> Protoporphyrinogen IX. Coproporphyrinogen III + Oxygen <=> Protoporphyrinogen IX + 2 CO2 + 2 H2O (R03220, EC 1.3.3.3). Catalysed by coproporphyrinogen III oxidase: hemF (OCA4_c10900).
9. Protoporphyrinogen IX => Protoporphyrin. Protoporphyrinogen IX + 3 Acceptor <=> Protoporphyrin + 3 Reduced acceptor (R12605, EC 1.3.99.-). Catalysed by protoporphyrinogen IX oxidase: OCA4_c01470.
10. Protoporphyrin <=> Heme. Protoporphyrin + Fe2+ <=> Heme + 2 H+ (R00310, EC 4.98.1.1). Catalysed by protoporphyrin/coproporphyrin ferrochelatase: hemH (OCA4_c29810).

[Ubiquinone biosynthesis, prokaryotes, chorismate (+ polyprenyl-PP) => ubiquinol (module M00117, partly present)]
1. Chorismate <=> 4-Hydroxybenzoate. Reaction R01302. No gene is listed for this step.
2. 4-Hydroxybenzoate + all-trans-Polyprenyl diphosphate <=> 4-Hydroxy-3-polyprenylbenzoate. all-trans-Polyprenyl diphosphate + 4-Hydroxybenzoate <=> 4-Hydroxy-3-polyprenylbenzoate + Diphosphate (R05000, EC 2.5.1.39). Catalysed by 4-hydroxybenzoate polyprenyltransferase: OCA4_c08560.
3. 4-Hydroxy-3-polyprenylbenzoate <=> 2-Polyprenylphenol. 2-Polyprenylphenol + CO2 <=> 4-Hydroxy-3-polyprenylbenzoate (R04985, EC 4.1.1.98). Catalysed by flavin prenyltransferase: OCA4_c19970.
4. 2-Polyprenylphenol <=> 2-Polyprenyl-6-hydroxyphenol. Reaction R08768. No gene is listed for this step.
5. 2-Polyprenyl-6-hydroxyphenol <=> 2-Polyprenyl-6-methoxyphenol. 2-Polyprenyl-6-hydroxyphenol + S-Adenosyl-L-methionine <=> 2-Polyprenyl-6-methoxyphenol + S-Adenosyl-L-homocysteine (R08769, EC 2.1.1.222). Catalysed by 2-polyprenyl-6-hydroxyphenyl methylase / 3-demethylubiquinone-9 3-methyltransferase: ubiG (OCA4_c04160).
6. 2-Polyprenyl-6-methoxyphenol <=> 2-Methoxy-6-all-trans-polyprenyl-1,4-benzoquinol. 2-Polyprenyl-6-methoxyphenol + Oxygen <=> 2-Methoxy-6-all-trans-polyprenyl-1,4-benzoquinol + H2O (R12658, EC 1.14.13.-). Catalysed by 2-octaprenyl-6-methoxyphenol hydroxylase: OCA4_c01790, OCA4_c18290.
7. 2-Methoxy-6-all-trans-polyprenyl-1,4-benzoquinol <=> 5-Methoxy-2-methyl-3-(all-trans-polyprenyl)benzene-1,4-diol. S-Adenosyl-L-methionine + 2-Methoxy-6-all-trans-polyprenyl-1,4-benzoquinol <=> S-Adenosyl-L-homocysteine + 5-Methoxy-2-methyl-3-(all-trans-polyprenyl)benzene-1,4-diol (R09737, EC 2.1.1.201). Catalysed by demethylmenaquinone methyltransferase / 2-methoxy-6-polyprenyl-1,4-benzoquinol methylase: ubiE (OCA4_c00430).
8. 5-Methoxy-2-methyl-3-(all-trans-polyprenyl)benzene-1,4-diol <=> 3-Demethylubiquinol. Reaction R12067. No gene is listed for this step.
9. 3-Demethylubiquinol <=> Ubiquinol. S-Adenosyl-L-methionine + 3-Demethylubiquinol <=> S-Adenosyl-L-homocysteine + Ubiquinol (R12657, EC 2.1.1.64). Catalysed by 2-polyprenyl-6-hydroxyphenyl methylase / 3-demethylubiquinone-9 3-methyltransferase: ubiG.

[Siroheme biosynthesis, glutamyl-tRNA => siroheme (module M00846, partly present)]
1. L-Glutamyl-tRNA(Glu) <=> (S)-4-Amino-5-oxopentanoate. Reaction R04109. No gene is listed for this step.
2. (S)-4-Amino-5-oxopentanoate <=> 5-Aminolevulinate. Reaction R02272. No gene is listed for this step.
3. 5-Aminolevulinate <=> Porphobilinogen. Reaction R00036 (hemB), as in step 4 of module M00121.
4. Porphobilinogen <=> Hydroxymethylbilane. Reaction R00084 (hemC), as in step 5 of module M00121.
5. Hydroxymethylbilane <=> Uroporphyrinogen III. Reaction R03165 (OCA4_c01990), as in step 6 of module M00121.
6. Uroporphyrinogen III <=> Precorrin 2. 2 S-Adenosyl-L-methionine + Uroporphyrinogen III <=> 2 S-Adenosyl-L-homocysteine + Precorrin 2 (R03194, EC 2.1.1.107). Catalysed by uroporphyrin-III C-methyltransferase / precorrin-2 dehydrogenase / sirohydrochlorin ferrochelatase: cysG1 (OCA4_c07320), cysG2 (OCA4_c12430).
7. Precorrin 2 <=> Sirohydrochlorin. Precorrin 2 + NAD+ <=> Sirohydrochlorin + NADH + H+ (R03947, EC 1.3.1.76). Catalysed by uroporphyrin-III C-methyltransferase / precorrin-2 dehydrogenase / sirohydrochlorin ferrochelatase: cysG1, cysG2.
8. Sirohydrochlorin <=> Siroheme. Siroheme + 2 H+ <=> Fe2+ + Sirohydrochlorin (R02864, EC 4.99.1.4). Catalysed by uroporphyrin-III C-methyltransferase / precorrin-2 dehydrogenase / sirohydrochlorin ferrochelatase: cysG1, cysG2.

[Ornithine-ammonia cycle (module M00978, partly present)]
1. Ammonia <=> L-Glutamine. ATP + L-Glutamate + Ammonia <=> ADP + Orthophosphate + L-Glutamine (R00253, EC 6.3.1.2). Catalysed by glutamine synthetase: glnA (OCA4_c21160).
2. L-Glutamine <=> Carbamoyl phosphate. 2 ATP + L-Glutamine + HCO3- + H2O <=> 2 ADP + Orthophosphate + L-Glutamate + Carbamoyl phosphate (R00575, EC 6.3.5.5). Catalysed by carbamoyl-phosphate synthase large subunit: carB (OCA4_c28340); carbamoyl-phosphate synthase small subunit: carA (OCA4_c28310).
3. Carbamoyl phosphate <=> L-Citrulline. Carbamoyl phosphate + L-Ornithine <=> Orthophosphate + L-Citrulline (R01398, EC 2.1.3.3). Catalysed by ornithine carbamoyltransferase: argF (OCA4_c32410).
4. L-Citrulline <=> N-(L-Arginino)succinate. ATP + L-Citrulline + L-Aspartate <=> AMP + Diphosphate + N-(L-Arginino)succinate (R01954, EC 6.3.4.5). Catalysed by argininosuccinate synthase: argG (OCA4_c02270).
5. N-(L-Arginino)succinate <=> L-Arginine. N-(L-Arginino)succinate <=> Fumarate + L-Arginine (R01086, EC 4.3.2.1). Catalysed by argininosuccinate lyase: argH (OCA4_c31400).
6. L-Arginine <=> CO2 + Ammonia. Reaction R13308. No gene is listed for this step.

[Pantothenate biosynthesis, valine/L-aspartate => pantothenate (module M00119, partly present)]
1. L-Valine <=> 3-Methyl-2-oxobutanoic acid. Reaction R01214 (ilvE, OCA4_c27490), as in step 5 of module M00019.
2. 3-Methyl-2-oxobutanoic acid <=> 2-Dehydropantoate. 5,10-Methylenetetrahydrofolate + 3-Methyl-2-oxobutanoic acid + H2O <=> Tetrahydrofolate + 2-Dehydropantoate (R01226, EC 2.1.2.11). Catalysed by 3-methyl-2-oxobutanoate hydroxymethyltransferase: panB (OCA4_c16580).
3. 2-Dehydropantoate <=> (R)-Pantoate. (R)-Pantoate + NADP+ <=> 2-Dehydropantoate + NADPH + H+ (R02472, EC 1.1.1.169). Catalysed by 2-dehydropantoate 2-reductase: OCA4_c10140, OCA4_c15020, panE (OCA4_c29100).
4. New starting compound: L-Aspartate <=> beta-Alanine. Reaction R00489. No gene is listed for this step.
5. (R)-Pantoate + beta-Alanine <=> Pantothenate. ATP + (R)-Pantoate + beta-Alanine <=> AMP + Diphosphate + Pantothenate (R02473, EC 6.3.2.1). Catalysed by pantoate--beta-alanine ligase: panC (OCA4_c22480).

[Trehalose biosynthesis, D-glucose-1P => trehalose (module M00565, partly present)]
1. D-Glucose 1-phosphate <=> ADP-glucose. Reaction R00948. No gene is listed for this step.
2. ADP-glucose <=> Amylose. Reaction R02421. No gene is listed for this step.
3. Amylose <=> Starch (R02110, EC 2.4.1.18). Catalysed by 1,4-alpha-glucan branching enzyme: glgB (OCA4_c10320).
4. Starch <=> Maltodextrin. Starch + n H2O <=> (n+1) Maltodextrin (R11261, EC 3.2.1.68). Catalysed by isoamylase: glgX (OCA4_c10310).
5. Maltodextrin <=> 1-alpha-D-[(1->4)-alpha-D-Glucosyl](n-1)-alpha-D-glucopyranoside (R01824, EC 5.4.99.15). Catalysed by (1->4)-alpha-D-glucan 1-alpha-D-glucosylmutase: treY (OCA4_c10290).
6. 1-alpha-D-[(1->4)-alpha-D-Glucosyl](n-1)-alpha-D-glucopyranoside <=> alpha,alpha-Trehalose. 1-alpha-D-[(1->4)-alpha-D-Glucosyl](n-1)-alpha-D-glucopyranoside + H2O <=> alpha,alpha-Trehalose + Maltodextrin (R11256, EC 3.2.1.141). Catalysed by maltooligosyltrehalose trehalohydrolase: treZ (OCA4_c10300).

[C10-C20 isoprenoid biosynthesis, bacteria (module M00364, partly present)]
1. Dimethylallyl diphosphate + Isopentenyl diphosphate <=> Geranyl diphosphate. Dimethylallyl diphosphate + Isopentenyl diphosphate <=> Diphosphate + Geranyl diphosphate (R01658, EC 2.5.1.1). Catalysed by farnesyl diphosphate synthase: ispA (OCA4_c03940).
2. Geranyl diphosphate + Isopentenyl diphosphate <=> trans,trans-Farnesyl diphosphate. Geranyl diphosphate + Isopentenyl diphosphate <=> Diphosphate + trans,trans-Farnesyl diphosphate (R02003, EC 2.5.1.10). Catalysed by farnesyl diphosphate synthase: ispA.
3. trans,trans-Farnesyl diphosphate + Isopentenyl diphosphate <=> Geranylgeranyl diphosphate. Reaction R02061. No gene is listed for this step.

[Further reactions]
- 3-Oxo-OPC8-CoA <=> OPC6-CoA. OPC6-CoA + Acetyl-CoA <=> CoA + 3-Oxo-OPC8-CoA (R07891, EC 2.3.1.16). Catalysed by acetyl-CoA acyltransferase: fadA1 (OCA4_c06890).
- 3-Oxo-OPC6-CoA <=> OPC4-CoA. OPC4-CoA + Acetyl-CoA <=> CoA + 3-Oxo-OPC6-CoA (R07895, EC 2.3.1.16). Catalysed by acetyl-CoA acyltransferase: fadA1.
- 3-Oxo-OPC4-CoA <=> (+)-7-Isojasmonic acid CoA. (+)-7-Isojasmonic acid CoA + Acetyl-CoA <=> CoA + 3-Oxo-OPC4-CoA (R07899, EC 2.3.1.16). Catalysed by acetyl-CoA acyltransferase: fadA1.
- Geranylgeranyl diphosphate <=> Prephytoene diphosphate. 2 Geranylgeranyl diphosphate <=> Diphosphate + Prephytoene diphosphate (R02065, EC 2.5.1.32). Catalysed by 15-cis-phytoene synthase: OCA4_c17800.
- Prephytoene diphosphate <=> 15-cis-Phytoene. Prephytoene diphosphate <=> Diphosphate + 15-cis-Phytoene (R04218, EC 2.5.1.32). Catalysed by 15-cis-phytoene synthase: OCA4_c17800.
- Acetyl-CoA <=> Acetoacetyl-CoA. 2 Acetyl-CoA <=> CoA + Acetoacetyl-CoA (R00238, EC 2.3.1.16, 2.3.1.9). Catalysed by acetyl-CoA C-acetyltransferase: phbA (OCA4_c04020), fadA1, fadA2 (OCA4_c27450), OCA4_c29240.
- trans-Anhydromevalonate 5-phosphate <=> Isopentenyl phosphate. trans-Anhydromevalonate 5-phosphate <=> Isopentenyl phosphate + CO2 (R12895, EC 4.1.1.126). Catalysed by flavin prenyltransferase: OCA4_c19970.
- Demethylmenaquinol <=> Menaquinol. Demethylmenaquinol + S-Adenosyl-L-methionine <=> Menaquinol + S-Adenosyl-L-homocysteine (R09736, EC 2.1.1.163). Catalysed by demethylmenaquinone methyltransferase / 2-methoxy-6-polyprenyl-1,4-benzoquinol methylase: ubiE.
- D-Fructose 6-phosphate <=> D-Mannose 6-phosphate. D-Mannose 6-phosphate <=> D-Fructose 6-phosphate (R00772, EC 5.3.1.8). Catalysed by mannose-1-phosphate guanylyltransferase / mannose-6-phosphate isomerase: manC1 (OCA4_c19070), manC2 (OCA4_c26370).
- D-Mannose 6-phosphate <=> D-Mannose 1-phosphate (R01818, EC 5.4.2.8). Catalysed by phosphomannomutase / phosphoglucomutase: algC (OCA4_c05800).
- D-Mannose 1-phosphate <=> GDP-mannose. GTP + D-Mannose 1-phosphate <=> Diphosphate + GDP-mannose (R00885, EC 2.7.7.13). Catalysed by mannose-1-phosphate guanylyltransferase / mannose-6-phosphate isomerase: manC1, manC2.
- Glycine <=> 5-Aminolevulinate. Succinyl-CoA + Glycine <=> 5-Aminolevulinate + CoA + CO2 (R00830, EC 2.3.1.37). Catalysed by 5-aminolevulinate synthase: hemA (OCA4_c31920).
- Anthraniloyl-CoA <=> 2-Methylquinolin-4-ol. Anthraniloyl-CoA + 2 Malonyl-CoA <=> 2-Methylquinolin-4-ol + 3 CO2 + 3 CoA (R12049, EC 2.3.1.-). Catalysed by acyl carrier protein: acpP (OCA4_c16760).
- Indoleglycerol phosphate <=> Indole. Indoleglycerol phosphate <=> Indole + D-Glyceraldehyde 3-phosphate (R02340, EC 4.2.1.20). Catalysed by tryptophan synthase alpha chain: trpA; tryptophan synthase beta chain: trpB.
- L-Methionine <=> S-Adenosyl-L-methionine. Orthophosphate + Diphosphate + S-Adenosyl-L-methionine <=> ATP + L-Methionine + H2O (R00177, EC 2.5.1.6). Catalysed by S-adenosylmethionine synthetase: metK (OCA4_c26540).
- Prephenate <=> Phenylpyruvate. Prephenate <=> Phenylpyruvate + H2O + CO2 (R01373, EC 4.2.1.51). Catalysed by prephenate dehydratase: pheA (OCA4_c06950).
- Phenylpyruvate <=> L-Phenylalanine. L-Phenylalanine + 2-Oxoglutarate <=> Phenylpyruvate + L-Glutamate (R00694, EC 2.6.1.1, 2.6.1.9). Catalysed by aspartate aminotransferase: aatA (OCA4_c09350); histidinol-phosphate aminotransferase: hisC.
- L-Arogenate <=> L-Tyrosine. L-Arogenate + NAD+ <=> L-Tyrosine + CO2 + NADH + H+ (R00732, EC 1.3.1.43). Catalysed by cyclohexadieny/prephenate dehydrogenase: tyrC (OCA4_c31280).
- L-Arogenate <=> L-Phenylalanine. L-Arogenate <=> L-Phenylalanine + H2O + CO2 (R00691, EC 4.2.1.51). Catalysed by prephenate dehydratase: pheA.
- L-Glutamate + L-Cysteine => gamma-L-Glutamyl-L-cysteine. ATP + L-Glutamate + L-Cysteine <=> ADP + Orthophosphate + gamma-L-Glutamyl-L-cysteine (R00894, EC 6.3.2.2). Catalysed by glutamate---cysteine ligase: gshA (OCA4_c32170).
- L-Histidine => Hercynine. L-Histidine + 3 S-Adenosyl-L-methionine + H+ <=> Hercynine + 3 S-Adenosyl-L-homocysteine (R01169, EC 2.1.1.44). Catalysed by L-histidine Nalpha-methyltransferase: OCA4_c25310.
